Organism: Saccharomyces cerevisiae S288C
Source: YMDB

## Reactions of these enzymes among the pathway's metabolites
1. PA(12:0/16:1(11Z)) + Hydrogen Ion + Cytidine triphosphate => Pyrophosphate + CDP-DG(12:0/16:1(11Z)); enzyme: Phosphatidate cytidylyltransferase (CDS1), Phosphatidate cytidylyltransferase, mitochondrial (TAM41)
2. CDP-DG(12:0/16:1(11Z)) + Glycerol 3-phosphate => PGP(16:0/16:0) + Hydrogen Ion + Cytidine monophosphate; enzyme: CDP-diacylglycerol--glycerol-3-phosphate 3-phosphatidyltransferase (PGS1)
3. PGP(16:0/16:0) + water => phosphate + PG(16:0/16:0); enzyme: Phosphatidylglycerophosphatase GEP4, mitochondrial (GEP4)
4. PG(16:0/16:0) + CDP-DG(16:1(9Z)/20:1(11Z)) => Cytidine monophosphate + Hydrogen Ion + CL(12:0/16:1(11Z)/16:1(9Z)/20:1(11Z)); enzyme: Cardiolipin synthase (CRD1)
5. CL(12:0/16:1(11Z)/16:1(9Z)/20:1(11Z)) => 1-MLCL(0:0/16:0/16:0/16:0); enzyme: Cld1p (N1P9W4)
6. 2-MLCL(16:0/16:0/16:0/0:0) => CL(12:0/16:1(11Z)/16:1(9Z)/20:1(11Z)); enzyme: Taz1p (N1NWI7)

## Proteins
Probable 1-acyl-sn-glycerol-3-phosphate acyltransferase (SLC1, YDL052C, P33333); Glycerol-3-phosphate O-acyltransferase 1 (GPT1, YBL011W, P32784); Glycerol-3-phosphate O-acyltransferase 2 (GPT2, YKR067W, P36148); Lysophospholipid acyltransferase (ALE1, YOR175C, Q08548); CDP-diacylglycerol--glycerol-3-phosphate 3-phosphatidyltransferase (PGS1, YCL004W, P25578); Phosphatidate cytidylyltransferase (CDS1, YBR029C, P38221); Cardiolipin synthase (CRD1, YDL142C, Q07560); Lipase 5 (TGL5, YOR081C, Q12043); Lipase 4 (TGL4, YKR089C, P36165); Phosphatidylglycerophosphatase GEP4, mitochondrial (GEP4, YHR100C, P38812); Taz1p (N1NWI7); Cld1p (N1P9W4); Mitochondrial distribution and morphology protein 35 (MDM35, YKL053C-A, O60200); Mitochondrial distribution and morphology protein 10 (MDM10, YAL010C, P18409); Maintenance of mitochondrial morphology protein 1 (MMM1, YLL006W, P41800); Mitochondrial distribution and morphology protein 34 (MDM34, YGL219C, P53083); Phosphatidate cytidylyltransferase, mitochondrial (TAM41, YGR046W, P53230); Protein UPS1, mitochondrial (UPS1, YLR193C, Q05776); Lysophosphatidic acid:oleoyl-CoA acyltransferase 1 (LOA1, YPR139C, Q06508); Mitochondrial distribution and morphology protein 12 (MDM12, YOL009C, Q92328)

## Metabolites
Coenzyme A; Glycerol 3-phosphate; Pyrophosphate; LPA(16:0/0:0); Cytidine triphosphate; Palmityl-CoA; Dihydroxyacetone phosphate; Cytidine monophosphate; NADPH; NADP; hexadec-2-enoyl-CoA; palmitoyl-CoA; hydron; water; phosphate; PA(16:0/16:1(9Z)); CL(12:0/16:1(11Z)/16:1(9Z)/20:1(11Z)); 1-MLCL(0:0/16:0/16:0/16:0); 2-MLCL(16:0/16:0/16:0/0:0); CDP-DG(12:0/16:1(11Z)); CDP-DG(16:1(9Z)/20:1(11Z)); PA(12:0/16:1(11Z)); PGP(16:0/16:0); PG(16:0/16:0); Glycerone phosphate

Pathway: Cardiolipin Biosynthesis CL(12:0/16:1(11Z)/16:1(9Z)/20:1(11Z)) (PW007314)